Alanine and Aspartate Metabolism in Fusobacterium massiliense Marseille P2749
Subsystem of EMBL GEMs Fusobacterium massiliense Marseille P2749, a genome-scale metabolic model of Fusobacterium massiliense Marseille P2749. It holds 7 reactions and 8 genes.
The model file names no subsystems; reactions are grouped by the subsystem or pathway that their identifiers have in BiGG, VMH, KEGG or MetaCyc, so a group may be only a fragment of its pathway.

reaction | equation | compartment | EC | gene rule | PMID
Alanine racemase | L-Alanine ⇌ D-Alanine | cytosol | 5.1.1.1 | WP_074015795.1 or WP_074016137.1 | -
L-alanine transaminase | 2-Oxoglutarate + L-Alanine ⇌ L-Glutamate + Pyruvate | cytosol | 2.6.1.2 | WP_074016758.1 | -
Aspartate transaminase | 2-Oxoglutarate + L-Aspartate ⇌ L-Glutamate + Oxaloacetate | cytosol | 2.6.1.1 | WP_074016381.1 or WP_074016758.1 or WP_074017237.1 | -
Aspartate semialdehyde dehydrogenase  irreversible | 4-Phospho-L-aspartate + H+ + NADPH → L-Aspartate 4-semialdehyde + NADP+ + Phosphate | cytosol | 1.2.1.11 | WP_074016092.1 | -
L-asparaginase | L-Asparagine + H2O → L-Aspartate + Ammonium | periplasm | 3.5.1.38 | WP_074016639.1 | -
L-asparaginase | L-Asparagine + H2O → L-Aspartate + Ammonium | cytosol | 3.5.1.38 | WP_074016639.1 | -
Asparagine synthetase | L-Aspartate + ATP + Ammonium → AMP + L-Asparagine + H+ + Diphosphate | cytosol | 6.3.1.1 | WP_074016925.1 | -

Genes: WP_074015795.1, WP_074016137.1, WP_074016758.1, WP_074016092.1, WP_074016639.1, WP_074016925.1, WP_074016381.1, WP_074017237.1